Arginine and proline metabolism in Campylobacter jejuni jejuni NCTC 11168
Subsystem of AGORA 1.03 Campylobacter jejuni jejuni NCTC 11168, a genome-scale metabolic model of Campylobacter jejuni jejuni NCTC 11168. It holds 22 reactions and 14 genes.

1. 5-deoxyadenosine nuclosidase
   5-Deoxyadenosine + Water → 5-deoxyribose + Adenine  (cytosol)

2. N-acetylornithine carbamoyltransferase
   N(2)-acetyl-L-ornithine + Carbamoyl phosphate → N-Acetyl-L-citrulline + hydrogenphosphate  (cytosol)
   Genes: 192222.29.peg.968

3. acetylornithine transaminase, EC 2.6.1.11
   N(2)-acetyl-L-ornithine + 2-Oxoglutarate ⇌ 2-acetamido-5-oxopentanoate + L-glutamate(1-)  (cytosol)
   Genes: 192222.29.peg.218

4. glutamate 5-kinase, EC 2.7.2.11
   ATP + L-glutamate(1-) → ADP + L-Glutamate 5-phosphate  (cytosol)
   Genes: 192222.29.peg.92

5. Glutamate-5-semialdehyde dehydrogenase, reversible
   L-Glutamate 5-phosphate + proton + Nicotinamide adenine dinucleotide phosphate - reduced ⇌ L-Glutamate 5-semialdehyde + Nicotinamide adenine dinucleotide phosphate + hydrogenphosphate  (cytosol)
   Genes: 192222.29.peg.545

6. ornithine transacetylase, EC 2.3.1.35
   N(2)-acetyl-L-ornithine + L-glutamate(1-) ⇌ N-acetyl-L-glutamate(2-) + Ornithine  (cytosol)

7. acetylglutamate kinase, EC 2.7.2.8
   N-acetyl-L-glutamate(2-) + ATP → N-acetyl-L-gamma-glutamyl phosphate(3-) + ADP  (cytosol)
   Genes: 192222.29.peg.217

8. Adenosylmethionine decarboxylase
   S-Adenosyl-L-methionine + proton ⇌ S-Adenosylmethioninamine + carbon dioxide  (cytosol)

9. allophanate hydrolase, EC 3.5.1.54
   Allophanate + Water + 3 proton → 2 carbon dioxide + 2 Ammonium  (cytosol)
   Genes: 192222.29.peg.1509 and 192222.29.peg.1510

10. amidase, EC 3.5.1.4
   4-Guanidinobutanamide + Water → 4-Guanidinobutanoate + Ammonium  (cytosol)
   Genes: 192222.29.peg.924

11. amidase, EC 3.5.1.11, 3.5.1.4
   Water + 2-Phenylacetamide → Ammonium + phenylacetate  (cytosol)
   Genes: 192222.29.peg.924

12. amidase, EC 3.5.1.4
   Acetamide + Water → acetate + Ammonium  (cytosol)
   Genes: 192222.29.peg.924

13. amidase, EC 3.5.1.4
   Acrylamide + Water → acrylate + Ammonium  (cytosol)
   Genes: 192222.29.peg.924

14. arginine decarboxylase, EC 4.1.1.19
   L-argininium(1+) + proton → agmatinium(2+) + carbon dioxide  (cytosol)
   Genes: 192222.29.peg.746

15. Agmantine deiminase
   agmatinium(2+) + Water → N-Carbamoylputrescine + Ammonium  (cytosol)
   Genes: 192222.29.peg.926

16. N-Carbamoylputrescine amidase
   Water + 2 proton + N-Carbamoylputrescine → carbon dioxide + Ammonium + Putrescine  (cytosol)
   Genes: 192222.29.peg.924

17. L-Erythro-4-Hydroxyglutamate:2-Oxoglutarate Aminotransferase, EC 2.6.1.23
   2-Oxoglutarate + erythro-4-hydroxy-L-glutamate(1-) → 4-hydroxy-2-oxoglutarate(2-) + L-glutamate(1-)  (cytosol)
   Genes: 192222.29.peg.145 or 192222.29.peg.744

18. methylthioadenosine nucleosidase, EC 3.2.2.16, 3.2.2.9
   5-Methylthioadenosine + Water → 5-Methylthio-D-ribose + Adenine  (cytosol)

19. L-ProlineNADP+ 5-oxidoreductase
   Nicotinamide adenine dinucleotide phosphate + L-proline ⇌ 1-Pyrroline-5-carboxylate + 2 proton + Nicotinamide adenine dinucleotide phosphate - reduced  (cytosol)
   Genes: 192222.29.peg.1049

20. L-ProlineNAD+ 5-Oxidoreductase, EC 1.5.1.2, 1.5.99.8
   Nicotinamide adenine dinucleotide + L-proline → 1-Pyrroline-5-carboxylate + 2 proton + Nicotinamide adenine dinucleotide - reduced  (cytosol)
   Genes: 192222.29.peg.1049

21. Proline Dehydrogenase, EC 1.5.-.-, 1.5.99.8
   Flavin adenine dinucleotide oxidized + L-proline → 1-Pyrroline-5-carboxylate + Flavin adenine dinucleotide reduced + proton  (cytosol)
   Genes: 192222.29.peg.1471

22. Proline dehydrogenase (trans-4-Hydroxy-L-proline)
   trans-4-hydroxy-L-proline + Flavin adenine dinucleotide oxidized ⇌ L-1-Pyrroline-3-hydroxy-5-carboxylate + Flavin adenine dinucleotide reduced + proton  (cytosol)
   Genes: 192222.29.peg.1471

Genes: 192222.29.peg.217, 192222.29.peg.968, 192222.29.peg.218, 192222.29.peg.926, 192222.29.peg.1509, 192222.29.peg.1510, 192222.29.peg.924, 192222.29.peg.746, 192222.29.peg.145, 192222.29.peg.744, 192222.29.peg.545, 192222.29.peg.92, 192222.29.peg.1049, 192222.29.peg.1471